Pathway: Microbial metabolism in diverse environments - Lysinibacillus sp. YS11 (part 2 of 2)
KEGG pathway lys01120
Organism: Lysinibacillus sp. YS11 (Prokaryotes > Bacteria > Bacilli > Lysinibacillus)
Projected from a reference pathway through KEGG orthologs, so not all of it need apply to this organism.

Further reactions
  Acetaldehyde <=> Acetate. Acetaldehyde + NAD+ + H2O <=> Acetate + NADH + H+ (R00710, EC 1.2.1.3). Catalysed by aldehyde dehydrogenase (NAD+): LBYS11_03720, LBYS11_07925.
  Acetaldehyde <=> Acetate. Acetaldehyde + NADP+ + H2O <=> Acetate + NADPH + H+ (R00711, EC 1.2.1.-). Catalysed by aldehyde dehydrogenase: LBYS11_22430.
  Glycolate <=> Glyoxylate. Glycolate + NAD+ <=> Glyoxylate + NADH + H+ (R00717, EC 1.1.1.26). Catalysed by glyoxylate reductase: LBYS11_02045.
  Succinate <=> Succinyl-CoA. Succinyl-CoA + Acetate <=> Acetyl-CoA + Succinate (R10343, EC 2.8.3.18). Catalysed by succinyl-CoA:acetate CoA-transferase: LBYS11_01975, LBYS11_20735.
  (S)-Malate <=> Glyoxylate. (S)-Malate + CoA <=> Acetyl-CoA + H2O + Glyoxylate (R00472, EC 2.3.3.9). Catalysed by malate synthase: LBYS11_00750.
  Pyruvate <=> Phosphoenolpyruvate. ATP + Pyruvate <=> ADP + Phosphoenolpyruvate (R00200, EC 2.7.1.40). Catalysed by pyruvate kinase: pyk (LBYS11_16990).
  Phosphonoacetaldehyde <=> Acetaldehyde. Phosphonoacetaldehyde + H2O <=> Acetaldehyde + Orthophosphate (R00747, EC 3.11.1.1). Catalysed by phosphonoacetaldehyde hydrolase: LBYS11_04090.
  Pyruvate <=> Acetyl-CoA. Pyruvate + CoA + NAD+ <=> Acetyl-CoA + CO2 + NADH + H+ (R00209, EC 1.2.1.104). Catalysed by pyruvate dehydrogenase E1 component subunit alpha: pdhA (LBYS11_04100); pyruvate dehydrogenase E1 component subunit beta: LBYS11_04105; dihydrolipoyl dehydrogenase: lpdA (LBYS11_03710), lpdA (LBYS11_04115), lpdA (LBYS11_14130); pyruvate dehydrogenase E2 component (dihydrolipoyllysine-residue acetyltransferase): LBYS11_04110.
  (S)-3-Hydroxybutanoyl-CoA <=> Acetoacetyl-CoA. (S)-3-Hydroxybutanoyl-CoA + NADP+ <=> Acetoacetyl-CoA + NADPH + H+ (R01976, EC 1.1.1.157). Catalysed by 3-hydroxybutyryl-CoA dehydrogenase: LBYS11_02685.
  L-Glutamate <=> 2-Oxoglutarate. L-Glutamate + NAD+ + H2O <=> 2-Oxoglutarate + Ammonia + NADH + H+ (R00243, EC 1.4.1.2). Catalysed by glutamate dehydrogenase: LBYS11_17920.
  2-Oxoglutarate <=> Succinyl-CoA. 2-Oxoglutarate + CoA + NAD+ <=> Succinyl-CoA + CO2 + NADH + H+ (R08549, EC 1.2.1.105). Catalysed by 2-oxoglutarate dehydrogenase E1 component: LBYS11_10820; dihydrolipoyl dehydrogenase: lpdA; 2-oxoglutarate dehydrogenase E2 component (dihydrolipoamide succinyltransferase): LBYS11_10825.
  L-Glutamyl-tRNA(Glu) <=> (S)-4-Amino-5-oxopentanoate. L-Glutamyl-tRNA(Glu) + NADPH + H+ <=> (S)-4-Amino-5-oxopentanoate + tRNA(Glu) + NADP+ (R04109, EC 1.2.1.70). Catalysed by glutamyl-tRNA reductase: LBYS11_15810.
  (S)-4-Amino-5-oxopentanoate <=> 5-Aminolevulinate. 5-Aminolevulinate <=> (S)-4-Amino-5-oxopentanoate (R02272, EC 5.4.3.8). Catalysed by glutamate-1-semialdehyde 2,1-aminomutase: hemL (LBYS11_11690), hemL (LBYS11_15785), LBYS11_19535.
  5-Aminolevulinate <=> Porphobilinogen. 2 5-Aminolevulinate <=> Porphobilinogen + 2 H2O (R00036, EC 4.2.1.24). Catalysed by porphobilinogen synthase: LBYS11_15790.
  Porphobilinogen <=> Hydroxymethylbilane. 4 Porphobilinogen + H2O <=> Hydroxymethylbilane + 4 Ammonia (R00084, EC 2.5.1.61). Catalysed by hydroxymethylbilane synthase: LBYS11_15800.
  Hydroxymethylbilane <=> Uroporphyrinogen III. Hydroxymethylbilane <=> Uroporphyrinogen III + H2O (R03165, EC 4.2.1.75). Catalysed by uroporphyrinogen-III synthase: LBYS11_15795.
  Uroporphyrinogen III <=> Precorrin 2. 2 S-Adenosyl-L-methionine + Uroporphyrinogen III <=> 2 S-Adenosyl-L-homocysteine + Precorrin 2 (R03194, EC 2.1.1.107). Catalysed by uroporphyrin-III C-methyltransferase: cobA (LBYS11_13825), cobA (LBYS11_18095).
  Isocitrate <=> Glyoxylate. Isocitrate <=> Succinate + Glyoxylate (R00479, EC 4.1.3.1). Catalysed by isocitrate/methylisocitrate lyase: LBYS11_00745.
  3-Phospho-D-glycerate <=> 3-Phosphonooxypyruvate. 3-Phospho-D-glycerate + NAD+ <=> 3-Phosphonooxypyruvate + NADH + H+ (R01513, EC 1.1.1.95). Catalysed by D-3-phosphoglycerate dehydrogenase / 2-oxoglutarate reductase: LBYS11_19180.
  Glycerone phosphate <=> Methylglyoxal. Glycerone phosphate <=> Methylglyoxal + Orthophosphate (R01016, EC 4.2.3.3). Catalysed by methylglyoxal synthase: mgsA (LBYS11_06985).
  D-Ribose 5-phosphate <=> 5-Phospho-alpha-D-ribose 1-diphosphate. ATP + D-Ribose 5-phosphate <=> AMP + 5-Phospho-alpha-D-ribose 1-diphosphate (R01049, EC 2.7.6.1). Catalysed by ribose-phosphate pyrophosphokinase: LBYS11_00480.
  Glutaryl-CoA <=> Glutaconyl-1-CoA. Glutaryl-CoA + Acceptor <=> Glutaconyl-1-CoA + Reduced acceptor (R05579, EC 1.3.99.32). Catalysed by glutaryl-CoA dehydrogenase (non-decarboxylating): LBYS11_02065.
  D-Lysine <=> 6-Amino-2-oxohexanoate. D-Lysine + 2-Oxo acid <=> 6-Amino-2-oxohexanoate + D-Amino acid (R02851, EC 2.6.1.21). Catalysed by D-alanine transaminase: dat (LBYS11_17305).
  L-Serine <=> O-Acetyl-L-serine. L-Serine + Acetyl-CoA <=> O-Acetyl-L-serine + CoA (R00586, EC 2.3.1.30). Catalysed by serine O-acetyltransferase: LBYS11_22345.
  Hydrogen sulfide + O-Acetyl-L-serine <=> Acetate + L-Cysteine. O-Acetyl-L-serine + Hydrogen sulfide <=> L-Cysteine + Acetate (R00897, EC 2.5.1.47). Catalysed by cysteine synthase: cysK (LBYS11_00605).
  L-Serine <=> 5,10-Methylenetetrahydromethanopterin. L-Serine + 5,6,7,8-Tetrahydromethanopterin <=> 5,10-Methylenetetrahydromethanopterin + Glycine + H2O (R09099, EC 2.1.2.1). Catalysed by glycine hydroxymethyltransferase: LBYS11_02840.
  2-Phospho-D-glycerate <=> 3-Phospho-D-glycerate (R01518, EC 5.4.2.11, 5.4.2.12). Catalysed by 2,3-bisphosphoglycerate-dependent phosphoglycerate mutase: LBYS11_10255, LBYS11_21450; 2,3-bisphosphoglycerate-independent phosphoglycerate mutase: LBYS11_18790.
  Formate <=> CO2. Formate + NAD+ <=> H+ + CO2 + NADH (R00519, EC 1.17.1.9). Catalysed by formate dehydrogenase major subunit: LBYS11_13175.
  2,3-Dihydroxytoluene <=> 2-Hydroxy-6-keto-2,4-heptadienoate. 2,3-Dihydroxytoluene + Oxygen <=> 2-Hydroxy-6-keto-2,4-heptadienoate (R04089, EC 1.13.11.2). Catalysed by catechol 2,3-dioxygenase: LBYS11_19315.
  S-(Hydroxymethyl)glutathione <=> S-Formylglutathione. S-(Hydroxymethyl)glutathione + NAD+ <=> S-Formylglutathione + NADH + H+ (R06983, EC 1.1.1.284). Catalysed by S-(hydroxymethyl)glutathione dehydrogenase / alcohol dehydrogenase: LBYS11_10065.
  D-Gluconic acid <=> 6-Phospho-D-gluconate. ATP + D-Gluconic acid <=> ADP + 6-Phospho-D-gluconate (R01737, EC 2.7.1.12). Catalysed by gluconokinase: gntK (LBYS11_22730).
  D-Gluconic acid <=> 2-Keto-D-gluconic acid. D-Gluconic acid + FAD <=> 2-Keto-D-gluconic acid + FADH2 (R01741, EC 1.1.99.3). Catalysed by gluconate 2-dehydrogenase alpha chain: LBYS11_01040; gluconate 2-dehydrogenase gamma chain: LBYS11_01045.
  L-Aspartate 4-semialdehyde <=> (2S,4S)-4-Hydroxy-2,3,4,5-tetrahydrodipicolinate. L-Aspartate 4-semialdehyde + Pyruvate <=> (2S,4S)-4-Hydroxy-2,3,4,5-tetrahydrodipicolinate + H2O (R10147, EC 4.3.3.7). Catalysed by 4-hydroxy-tetrahydrodipicolinate synthase: LBYS11_05305.
  L-2,4-Diaminobutanoate <=> 1,3-Diaminopropane. L-2,4-Diaminobutanoate <=> 1,3-Diaminopropane + CO2 (R07650, EC 4.1.1.86). Catalysed by L-2,4-diaminobutyrate decarboxylase: LBYS11_15090.
  3-Hydroxypimeloyl-CoA <=> 3-Oxopimeloyl-CoA. 3-Hydroxypimeloyl-CoA + NAD+ <=> 3-Oxopimeloyl-CoA + NADH + H+ (R05305, EC 1.1.1.35). Catalysed by 3-hydroxyacyl-CoA dehydrogenase: LBYS11_18390.
  3-Oxopimeloyl-CoA <=> Glutaryl-CoA. 3-Oxopimeloyl-CoA + CoA <=> Glutaryl-CoA + Acetyl-CoA (R05586, EC 2.3.1.16). Catalysed by acetyl-CoA acyltransferase: LBYS11_06875, LBYS11_18385.
  Urea <=> HCO3- + Ammonia. Urea + 2 H2O <=> HCO3- + 2 Ammonia (R13420, EC 3.5.1.5). Catalysed by urease subunit alpha: ureC (LBYS11_10370); urease subunit beta: LBYS11_10365; urease subunit gamma: ureA (LBYS11_10360).
  Ammonia <=> L-Glutamine. ATP + L-Glutamate + Ammonia <=> ADP + Orthophosphate + L-Glutamine (R00253, EC 6.3.1.2). Catalysed by glutamine synthetase: glnA (LBYS11_05630), glnA (LBYS11_06065).
  Allantoate <=> (S)-Ureidoglycine. Allantoate + H2O <=> (S)-Ureidoglycine + Ammonia + CO2 (R02423, EC 3.5.3.9). Catalysed by allantoate deiminase: LBYS11_21735.
  Acrylic acid <=> Acrylamide. Acrylic acid + Ammonia <=> Acrylamide + H2O (R05551, EC 3.5.1.4). Catalysed by amidase: LBYS11_18540.
  3'-Phosphoadenylyl sulfate <=> Adenylyl sulfate. 3'-Phosphoadenylyl sulfate + H2O <=> Adenylyl sulfate + Orthophosphate (R00508, EC 3.1.3.7). Catalysed by bifunctional oligoribonuclease and PAP phosphatase NrnA: LBYS11_17020.
  O-Succinyl-L-homoserine + Hydrogen sulfide <=> L-Homocysteine + Succinate (R01288, EC 2.5.1.48). Catalysed by cystathionine gamma-synthase: LBYS11_13625.
  Thiosulfate <=> Sulfite. Thiosulfate + Cyanide ion <=> Sulfite + Thiocyanate (R01931, EC 2.8.1.1). Catalysed by thiosulfate/3-mercaptopyruvate sulfurtransferase: LBYS11_07600.
  Carbamoyl phosphate <=> Ammonia + CO2. ATP + Ammonia + HCO3- <=> ADP + Carbamoyl phosphate + H2O (R00150, EC 2.7.2.2). Catalysed by carbamate kinase: arcC (LBYS11_07330).
  Ethanol <=> Acetaldehyde. Ethanol + NAD+ <=> Acetaldehyde + NADH + H+ (R00754, EC 1.1.1.1). Catalysed by alcohol dehydrogenase: LBYS11_11750; S-(hydroxymethyl)glutathione dehydrogenase / alcohol dehydrogenase: LBYS11_10065; alcohol dehydrogenase: LBYS11_17150.
  D-Fructose 1-phosphate <=> Glycerone phosphate. D-Fructose 1-phosphate <=> Glycerone phosphate + D-Glyceraldehyde (R02568, EC 4.1.2.13). Catalysed by fructose-bisphosphate aldolase, class II: fba.
  Butanal <=> Butanoyl-CoA. Butanal + CoA + NAD+ <=> Butanoyl-CoA + NADH + H+ (R01172, EC 1.2.1.10). Catalysed by acetaldehyde dehydrogenase (acetylating): LBYS11_07500.
  Butanoyl-CoA <=> Crotonoyl-CoA. Butanoyl-CoA + FAD <=> FADH2 + Crotonoyl-CoA (R01175, EC 1.3.8.1). Catalysed by butyryl-CoA dehydrogenase: LBYS11_02695.
  2,4,6/3,5-Pentahydroxycyclohexanone <=> 3D-3,5/4-Trihydroxycyclohexane-1,2-dione. 2,4,6/3,5-Pentahydroxycyclohexanone <=> 3D-3,5/4-Trihydroxycyclohexane-1,2-dione + H2O (R02782, EC 4.2.1.44). Catalysed by inosose dehydratase: LBYS11_02410.
  Benzoyl phosphate <=> Benzoate. Benzoyl phosphate + H2O <=> Benzoate + Orthophosphate (R01421, EC 3.6.1.7). Catalysed by acylphosphatase: LBYS11_10870.
  L-Homoserine <=> O-Phospho-L-homoserine. ATP + L-Homoserine <=> ADP + O-Phospho-L-homoserine (R01771, EC 2.7.1.39). Catalysed by homoserine kinase: LBYS11_20860.
  O-Phospho-L-homoserine <=> L-Threonine. O-Phospho-L-homoserine + H2O <=> L-Threonine + Orthophosphate (R01466, EC 4.2.3.1). Catalysed by threonine synthase: LBYS11_20855.
  L-Threonine <=> Glycine. L-Threonine <=> Glycine + Acetaldehyde (R00751, EC 4.1.2.48). Catalysed by threonine aldolase: LBYS11_09635.
  L-Homoserine <=> L-Aspartate 4-semialdehyde. L-Homoserine + NAD+ <=> L-Aspartate 4-semialdehyde + NADH + H+ (R01773, EC 1.1.1.3). Catalysed by homoserine dehydrogenase: LBYS11_02000.
  L-Homoserine <=> L-Aspartate 4-semialdehyde. L-Homoserine + NADP+ <=> L-Aspartate 4-semialdehyde + NADPH + H+ (R01775, EC 1.1.1.3). Catalysed by homoserine dehydrogenase: LBYS11_02000.
  L-Homoserine <=> O-Succinyl-L-homoserine. Succinyl-CoA + L-Homoserine <=> CoA + O-Succinyl-L-homoserine (R01777, EC 2.3.1.46). Catalysed by homoserine O-succinyltransferase/O-acetyltransferase: LBYS11_11850.
  Androstenedione <=> Androsta-1,4-diene-3,17-dione. Androstenedione + Acceptor <=> Androsta-1,4-diene-3,17-dione + Reduced acceptor (R09884, EC 1.3.99.4). Catalysed by 3-oxosteroid 1-dehydrogenase: LBYS11_18460.
  4-Hydroxyphenylacetate <=> 3,4-Dihydroxyphenylacetate. 4-Hydroxyphenylacetate + Oxygen + NADH + H+ <=> 3,4-Dihydroxyphenylacetate + NAD+ + H2O (R02698, EC 1.14.14.9). Catalysed by 4-hydroxyphenylacetate 3-monooxygenase: LBYS11_11740, hpaB (LBYS11_15360).
  N-Succinyl-LL-2,6-diaminoheptanedioate <=> LL-2,6-Diaminoheptanedioate. N-Succinyl-LL-2,6-diaminoheptanedioate + H2O <=> Succinate + LL-2,6-Diaminoheptanedioate (R02734, EC 3.5.1.18). Catalysed by succinyl-diaminopimelate desuccinylase: LBYS11_07910, LBYS11_17310, LBYS11_17505.
  LL-2,6-Diaminoheptanedioate <=> meso-2,6-Diaminoheptanedioate (R02735, EC 5.1.1.7). Catalysed by diaminopimelate epimerase: LBYS11_20335.
  meso-2,6-Diaminoheptanedioate <=> L-Lysine. meso-2,6-Diaminoheptanedioate <=> L-Lysine + CO2 (R00451, EC 4.1.1.20). Catalysed by diaminopimelate decarboxylase: lysA (LBYS11_00215), lysA (LBYS11_05955).
  Oxamate + Carbamoyl phosphate <=> Oxalureate. Carbamoyl phosphate + Oxamate <=> Orthophosphate + Oxalureate (R02937, EC 2.1.3.5). Catalysed by oxamate carbamoyltransferase subunit AllF: LBYS11_07315.
  2-Carboxy-2,5-dihydro-5-oxofuran-2-acetate <=> 2-Oxo-2,3-dihydrofuran-5-acetate. 2-Carboxy-2,5-dihydro-5-oxofuran-2-acetate <=> 2-Oxo-2,3-dihydrofuran-5-acetate + CO2 (R03470, EC 4.1.1.44). Catalysed by 4-carboxymuconolactone decarboxylase: LBYS11_13690.
  D-Allose 6-phosphate <=> D-Allulose 6-phosphate (R09030, EC 5.3.1.6). Catalysed by ribose 5-phosphate isomerase B: rpiB.
  3-Hydroxy-3-(4-methylpent-3-en-1-yl)glutaryl-CoA <=> 7-Methyl-3-oxo-6-octenoyl-CoA. 3-Hydroxy-3-(4-methylpent-3-en-1-yl)glutaryl-CoA <=> 7-Methyl-3-oxo-6-octenoyl-CoA + Acetate (R08090, EC 4.1.3.4). Catalysed by hydroxymethylglutaryl-CoA lyase: LBYS11_02270, LBYS11_18550.
  7-Methyl-3-oxo-6-octenoyl-CoA <=> 5-Methylhex-4-enoyl-CoA + Acetyl-CoA. 7-Methyl-3-oxo-6-octenoyl-CoA + CoA <=> 5-Methylhex-4-enoyl-CoA + Acetyl-CoA (R08091, EC 2.3.1.16). Catalysed by acetyl-CoA acyltransferase: LBYS11_06875, LBYS11_18385.
  3-Hydroxy-5-methylhex-4-enoyl-CoA <=> 5-Methyl-3-oxo-4-hexenoyl-CoA. 3-Hydroxy-5-methylhex-4-enoyl-CoA + NAD+ <=> 5-Methyl-3-oxo-4-hexenoyl-CoA + NADH + H+ (R08094, EC 1.1.1.35). Catalysed by 3-hydroxyacyl-CoA dehydrogenase: LBYS11_18480.
  5-Methyl-3-oxo-4-hexenoyl-CoA <=> 3-Methylcrotonyl-CoA. 5-Methyl-3-oxo-4-hexenoyl-CoA + CoA <=> 3-Methylcrotonyl-CoA + Acetyl-CoA (R08095, EC 2.3.1.16). Catalysed by acetyl-CoA acyltransferase: LBYS11_06875, LBYS11_18385.
  2-Aminoethylphosphonate <=> Phosphonoacetaldehyde. 2-Aminoethylphosphonate + Pyruvate <=> Phosphonoacetaldehyde + L-Alanine (R04152, EC 2.6.1.37). Catalysed by 2-aminoethylphosphonate-pyruvate transaminase: phnW (LBYS11_04085).
  O-Phospho-L-serine <=> 3-Phosphonooxypyruvate. O-Phospho-L-serine + 2-Oxoglutarate <=> 3-Phosphonooxypyruvate + L-Glutamate (R04173, EC 2.6.1.52). Catalysed by phosphoserine aminotransferase: LBYS11_14725.
  2,3,4,5-Tetrahydrodipicolinate <=> (2S,4S)-4-Hydroxy-2,3,4,5-tetrahydrodipicolinate. 2,3,4,5-Tetrahydrodipicolinate + NAD+ + H2O <=> (2S,4S)-4-Hydroxy-2,3,4,5-tetrahydrodipicolinate + NADH + H+ (R04198, EC 1.17.1.8). Catalysed by 4-hydroxy-tetrahydrodipicolinate reductase: LBYS11_06980.
  2,3,4,5-Tetrahydrodipicolinate <=> (2S,4S)-4-Hydroxy-2,3,4,5-tetrahydrodipicolinate. 2,3,4,5-Tetrahydrodipicolinate + NADP+ + H2O <=> (2S,4S)-4-Hydroxy-2,3,4,5-tetrahydrodipicolinate + NADPH + H+ (R04199, EC 1.17.1.8). Catalysed by 4-hydroxy-tetrahydrodipicolinate reductase: LBYS11_06980.
  N-Succinyl-LL-2,6-diaminoheptanedioate <=> N-Succinyl-2-L-amino-6-oxoheptanedioate. N-Succinyl-LL-2,6-diaminoheptanedioate + 2-Oxoglutarate <=> N-Succinyl-2-L-amino-6-oxoheptanedioate + L-Glutamate (R04475, EC 2.6.1.17). Catalysed by acetylornithine/N-succinyldiaminopimelate aminotransferase: LBYS11_17175.
  3-Sulfocatechol <=> 2-Hydroxymuconate. 3-Sulfocatechol + Oxygen + H2O <=> 2-Hydroxymuconate + Sulfite (R07795, EC 1.13.11.2). Catalysed by catechol 2,3-dioxygenase: LBYS11_19315.
  Chloroacetaldehyde <=> Chloroacetic acid. Chloroacetaldehyde + NAD+ + H2O <=> Chloroacetic acid + NADH + H+ (R05286, EC 1.2.1.3). Catalysed by aldehyde dehydrogenase (NAD+): LBYS11_03720, LBYS11_07925.
  Chloroacetic acid <=> Glycolate. Chloroacetic acid + H2O <=> Glycolate + Hydrochloric acid (R05287, EC 3.8.1.2). Catalysed by 2-haloacid dehalogenase: LBYS11_13425.
  trans-3-Chloro-2-propene-1-ol <=> trans-3-Chloroallyl aldehyde. trans-3-Chloro-2-propene-1-ol + NAD+ <=> trans-3-Chloroallyl aldehyde + NADH + H+ (R05233, EC 1.1.1.1). Catalysed by alcohol dehydrogenase: LBYS11_11750; S-(hydroxymethyl)glutathione dehydrogenase / alcohol dehydrogenase: LBYS11_10065; alcohol dehydrogenase: LBYS11_17150.
  trans-3-Chloroallyl aldehyde <=> trans-3-Chloroacrylic acid. trans-3-Chloroallyl aldehyde + H2O <=> trans-3-Chloroacrylic acid + 2 H+ (R05237, EC 1.2.1.3). Catalysed by aldehyde dehydrogenase (NAD+): LBYS11_03720, LBYS11_07925.
  cis-3-Chloro-2-propene-1-ol <=> cis-3-Chloroallyl aldehyde. cis-3-Chloro-2-propene-1-ol + NAD+ <=> cis-3-Chloroallyl aldehyde + NADH + H+ (R05234, EC 1.1.1.1). Catalysed by alcohol dehydrogenase: LBYS11_11750; S-(hydroxymethyl)glutathione dehydrogenase / alcohol dehydrogenase: LBYS11_10065; alcohol dehydrogenase: LBYS11_17150.
  cis-3-Chloroallyl aldehyde <=> cis-3-Chloroacrylic acid. cis-3-Chloroallyl aldehyde + H2O <=> cis-3-Chloroacrylic acid + 2 H+ (R05238, EC 1.2.1.3). Catalysed by aldehyde dehydrogenase (NAD+): LBYS11_03720, LBYS11_07925.
  3-Vinylcatechol <=> 2-Hydroxy-6-oxoocta-2,4,7-trienoate. 3-Vinylcatechol + Oxygen <=> 2-Hydroxy-6-oxoocta-2,4,7-trienoate (R05404, EC 1.13.11.2). Catalysed by catechol 2,3-dioxygenase: LBYS11_19315.
  Benzoylacetyl-CoA <=> Benzoyl-CoA. Benzoylacetyl-CoA + CoA <=> Benzoyl-CoA + Acetyl-CoA (R05506, EC 2.3.1.16). Catalysed by acetyl-CoA acyltransferase: LBYS11_06875, LBYS11_18385.
  4-Chlorocatechol <=> 5-Chloro-2-hydroxymuconic semialdehyde. 4-Chlorocatechol + Oxygen <=> 5-Chloro-2-hydroxymuconic semialdehyde (R05406, EC 1.13.11.2). Catalysed by catechol 2,3-dioxygenase: LBYS11_19315.
  D-Mannonate <=> 2-Dehydro-3-deoxy-D-gluconate. D-Mannonate <=> 2-Dehydro-3-deoxy-D-gluconate + H2O (R05606, EC 4.2.1.8). Catalysed by mannonate dehydratase: uxuA (LBYS11_21825).
  1-Hydroxymethylnaphthalene <=> 1-Naphthaldehyde. 1-Hydroxymethylnaphthalene + NAD+ <=> 1-Naphthaldehyde + NADH + H+ (R06917, EC 1.1.1.1). Catalysed by alcohol dehydrogenase: LBYS11_11750; S-(hydroxymethyl)glutathione dehydrogenase / alcohol dehydrogenase: LBYS11_10065; alcohol dehydrogenase: LBYS11_17150.
  (2-Naphthyl)methanol <=> 2-Naphthaldehyde. (2-Naphthyl)methanol + NAD+ <=> 2-Naphthaldehyde + NADH + H+ (R06927, EC 1.1.1.1). Catalysed by alcohol dehydrogenase: LBYS11_11750; S-(hydroxymethyl)glutathione dehydrogenase / alcohol dehydrogenase: LBYS11_10065; alcohol dehydrogenase: LBYS11_17150.
  2-Phenylacetamide <=> Phenylacetic acid. 2-Phenylacetamide + H2O <=> Phenylacetic acid + Ammonia (R02540, EC 3.5.1.4). Catalysed by amidase: LBYS11_18540.
  Benzamide <=> Benzoate. Benzamide + H2O <=> Benzoate + Ammonia (R05590, EC 3.5.1.4). Catalysed by amidase: LBYS11_18540.
  Methanesulfonic acid <=> Sulfite. Methanesulfonic acid + Reduced FMN + Oxygen <=> FMN + Sulfite + H2O + Formaldehyde (R10206, EC 1.14.14.34, 1.14.14.5). Catalysed by FMN reductase: LBYS11_02195, ssuE (LBYS11_03715), LBYS11_13755.
  3,24-Dioxocholest-4-en-26-oyl-CoA <=> 3-Oxochol-4-en-24-oyl-CoA. 3,24-Dioxocholest-4-en-26-oyl-CoA + CoA <=> 3-Oxochol-4-en-24-oyl-CoA + Propanoyl-CoA (R13467, EC 2.3.1.16). Catalysed by acetyl-CoA acyltransferase: LBYS11_06875, LBYS11_18385.
  3,22-Dioxochol-4-en-24-oyl-CoA <=> 3-Oxopregnene-20-carboxyl-CoA. 3,22-Dioxochol-4-en-24-oyl-CoA + CoA <=> 3-Oxopregnene-20-carboxyl-CoA + Acetyl-CoA (R13471, EC 2.3.1.16). Catalysed by acetyl-CoA acyltransferase: LBYS11_06875, LBYS11_18385.
  3-[(3aS,4S,5R,7aS)-5-Hydroxy-7a-methyl-1-oxooctahydro-1H-inden-4-yl]-3-oxopropanoyl-CoA <=> (3aS,4S,5R,7aS)-5-Hydroxy-7a-methyl-1-oxooctahydro-1H-indene-4-carboxyl-CoA + Acetyl-CoA. 3-[(3aS,4S,5R,7aS)-5-Hydroxy-7a-methyl-1-oxooctahydro-1H-inden-4-yl]-3-oxopropanoyl-CoA + CoA <=> (3aS,4S,5R,7aS)-5-Hydroxy-7a-methyl-1-oxooctahydro-1H-indene-4-carboxyl-CoA + Acetyl-CoA (R13479, EC 2.3.1.16). Catalysed by acetyl-CoA acyltransferase: LBYS11_06875, LBYS11_18385.
  9-Carboxy-6-methyl-3,7-dioxononanoyl-CoA <=> 7-Carboxy-4-methyl-5-oxoheptanoyl-CoA. 9-Carboxy-6-methyl-3,7-dioxononanoyl-CoA + CoA <=> 7-Carboxy-4-methyl-5-oxoheptanoyl-CoA + Acetyl-CoA (R13483, EC 2.3.1.16). Catalysed by acetyl-CoA acyltransferase: LBYS11_06875, LBYS11_18385.

Modules complete in this genome
  Pentose phosphate pathway, non-oxidative phase, fructose-6P => ribose-5P (M00007)
  Assimilatory sulfate reduction, sulfate => H2S (M00176)

Related pathways
  Glycolysis / Gluconeogenesis; Citrate cycle (TCA cycle); Pentose phosphate pathway; Fructose and mannose metabolism; Ascorbate and aldarate metabolism; Purine metabolism; Glycine, serine and threonine metabolism; Lysine biosynthesis; Lysine degradation; Tyrosine metabolism; Phenylalanine metabolism; Chlorocyclohexane and chlorobenzene degradation; Benzoate degradation; Phosphonate and phosphinate metabolism; Inositol phosphate metabolism; Pyruvate metabolism; Xylene degradation; Chloroalkane and chloroalkene degradation; Naphthalene degradation; Aminobenzoate degradation; Glyoxylate and dicarboxylate metabolism; Styrene degradation; Methane metabolism; Carbon fixation by Calvin cycle; Other carbon fixation pathways; Vitamin B6 metabolism; Nicotinate and nicotinamide metabolism; Pinene, camphor and geraniol degradation; Nitrogen metabolism; Sulfur metabolism
